Ubiquinone synthesis in Homo sapiens
Subsystem of Generic genome-scale metabolic model of Homo sapiens (vttresearch/Comp2GPR), a genome-scale metabolic model of Homo sapiens. It holds 3 reactions and 3 genes.
The model file names no subsystems; reactions are grouped by the subsystem or pathway that their identifiers have in BiGG, VMH, KEGG or MetaCyc, so a group may be only a fragment of its pathway.

1. coenzyme Q6, monooxygenase (2-methoxy-6-(all-trans-decaprenyl)phenol), EC 1.14.13.-
   2-methoxy-6-(all-trans-decaprenyl)phenol + H+ + NADPH + O2 => 2-methoxy-6-all trans-decaprenyl-2-methoxy-1,4-benzoquinol + H2O + NADP+  (mitochondria)
   Genes: COQ6

2. coenzyme Q5, methyltransferase (2-methoxy-6-all trans...), EC 2.1.1.201
   2-methoxy-6-all trans-decaprenyl-2-methoxy-1,4-benzoquinol + SAM => 6-methoxy-3-methyl-2-all-trans-decaprenyl-1,4-benzoquinol + H+ + SAH  (mitochondria)
   Genes: COQ5

3. coenzyme Q7, hydroxylase, EC 1.14.-.-
   6-methoxy-3-methyl-2-all-trans-decaprenyl-1,4-benzoquinol + H+ + NADPH + O2 => 3-demethylubiquinol-10 + H2O + NADP+  (mitochondria)
   Genes: COQ7